# Biosynthesis of secondary metabolites - Drosophila erecta (part 1 of 2)
KEGG pathway der01110
Organism: Drosophila erecta (Eukaryotes > Animals > Insects > Diptera)
The steps and any description are KEGG's general ones. This genome's genes are matched to them by orthology.
Class: Pathway map

Heme biosynthesis, animals and fungi, glycine => heme (module M00868, complete in this genome)
1. Glycine <=> 5-Aminolevulinate. Succinyl-CoA + Glycine <=> 5-Aminolevulinate + CoA + CO2 (R00830, EC 2.3.1.37). Catalysed by 5-aminolevulinate synthase: Alas (6548133).
2. 5-Aminolevulinate <=> Porphobilinogen. 2 5-Aminolevulinate <=> Porphobilinogen + 2 H2O (R00036, EC 4.2.1.24). Catalysed by porphobilinogen synthase: 6545023.
3. Porphobilinogen <=> Hydroxymethylbilane. 4 Porphobilinogen + H2O <=> Hydroxymethylbilane + 4 Ammonia (R00084, EC 2.5.1.61). Catalysed by hydroxymethylbilane synthase: l(3)02640 (6545688).
4. Hydroxymethylbilane <=> Uroporphyrinogen III. Hydroxymethylbilane <=> Uroporphyrinogen III + H2O (R03165, EC 4.2.1.75). Catalysed by uroporphyrinogen-III synthase: Uros1 (6549940), Uros2 (6553102).
5. Uroporphyrinogen III <=> Coproporphyrinogen III. Uroporphyrinogen III <=> Coproporphyrinogen III + 4 CO2 (R03197, EC 4.1.1.37). Catalysed by uroporphyrinogen decarboxylase: Urod (6543324).
6. Coproporphyrinogen III <=> Protoporphyrinogen IX. Coproporphyrinogen III + Oxygen <=> Protoporphyrinogen IX + 2 CO2 + 2 H2O (R03220, EC 1.3.3.3). Catalysed by coproporphyrinogen III oxidase: Coprox (6540843).
7. Protoporphyrinogen IX <=> Protoporphyrin. Protoporphyrinogen IX + 3 Oxygen <=> Protoporphyrin + 3 Hydrogen peroxide (R03222, EC 1.3.3.4). Catalysed by protoporphyrinogen/coproporphyrinogen III oxidase: Ppox (6554694).
8. Protoporphyrin <=> Heme. Protoporphyrin + Fe2+ <=> Heme + 2 H+ (R00310, EC 4.98.1.1). Catalysed by protoporphyrin/coproporphyrin ferrochelatase: FeCH (6554601).

C5 isoprenoid biosynthesis, mevalonate pathway (module M00095, complete in this genome)
1. Acetyl-CoA <=> Acetoacetyl-CoA. 2 Acetyl-CoA <=> CoA + Acetoacetyl-CoA (R00238, EC 2.3.1.16, 2.3.1.9). Catalysed by acetyl-CoA C-acetyltransferase: Acat2 (6545581), Acat1 (6551506); acetyl-CoA acyltransferase 2: yip2 (6541725); acetyl-CoA acyltransferase: Mtpbeta (6548203).
2. Acetoacetyl-CoA + Acetyl-CoA <=> (S)-3-Hydroxy-3-methylglutaryl-CoA. (S)-3-Hydroxy-3-methylglutaryl-CoA + CoA <=> Acetyl-CoA + H2O + Acetoacetyl-CoA (R01978, EC 2.3.3.10). Catalysed by hydroxymethylglutaryl-CoA synthase: 6548682.
3. (S)-3-Hydroxy-3-methylglutaryl-CoA <=> (R)-Mevalonate. (R)-Mevalonate + CoA + 2 NADP+ <=> (S)-3-Hydroxy-3-methylglutaryl-CoA + 2 NADPH + 2 H+ (R02082, EC 1.1.1.34). Catalysed by hydroxymethylglutaryl-CoA reductase (NADPH): Hmgcr (6554339).
4. (R)-Mevalonate <=> (R)-5-Phosphomevalonate. ATP + (R)-Mevalonate <=> ADP + (R)-5-Phosphomevalonate (R02245, EC 2.7.1.36). Catalysed by mevalonate kinase: 6546725.
5. (R)-5-Phosphomevalonate <=> (R)-5-Diphosphomevalonate. ATP + (R)-5-Phosphomevalonate <=> ADP + (R)-5-Diphosphomevalonate (R03245, EC 2.7.4.2). Catalysed by phosphomevalonate kinase: 6549087.
6. (R)-5-Diphosphomevalonate <=> Isopentenyl diphosphate. ATP + (R)-5-Diphosphomevalonate <=> ADP + Orthophosphate + Isopentenyl diphosphate + CO2 (R01121, EC 4.1.1.33). Catalysed by diphosphomevalonate decarboxylase: Mvd (6550652).
7. Isopentenyl diphosphate <=> Dimethylallyl diphosphate (R01123, EC 5.3.3.2). Catalysed by isopentenyl-diphosphate Delta-isomerase: Idi (6553338).

C10-C20 isoprenoid biosynthesis, non-plant eukaryotes (module M00367, complete in this genome)
1. Dimethylallyl diphosphate + Isopentenyl diphosphate <=> Geranyl diphosphate. Dimethylallyl diphosphate + Isopentenyl diphosphate <=> Diphosphate + Geranyl diphosphate (R01658, EC 2.5.1.1). Catalysed by farnesyl diphosphate synthase: Fpps (6547174); geranylgeranyl diphosphate synthase, type III: qm (6544432).
2. Geranyl diphosphate + Isopentenyl diphosphate <=> trans,trans-Farnesyl diphosphate. Geranyl diphosphate + Isopentenyl diphosphate <=> Diphosphate + trans,trans-Farnesyl diphosphate (R02003, EC 2.5.1.10). Catalysed by farnesyl diphosphate synthase: Fpps; geranylgeranyl diphosphate synthase, type III: qm.
3. trans,trans-Farnesyl diphosphate + Isopentenyl diphosphate <=> Geranylgeranyl diphosphate. trans,trans-Farnesyl diphosphate + Isopentenyl diphosphate <=> Diphosphate + Geranylgeranyl diphosphate (R02061, EC 2.5.1.29). Catalysed by geranylgeranyl diphosphate synthase, type III: qm.

Photorespiration (module M00532, partly present)
1. D-Ribulose 1,5-bisphosphate <=> 2-Phosphoglycolate + 3-Phospho-D-glycerate. Reaction R03140. No gene is listed for this step.
2. 2-Phosphoglycolate <=> Glycolate. 2-Phosphoglycolate + H2O <=> Glycolate + Orthophosphate (R01334, EC 3.1.3.18). Catalysed by phosphoglycolate phosphatase: 6546360, 6546369, 6548083.
3. Glycolate + Oxygen <=> Glyoxylate + Hydrogen peroxide (R00475, EC 1.1.3.15). Catalysed by (S)-2-hydroxy-acid oxidase: Hao (113563682).
4. Hydrogen peroxide <=> Oxygen. 2 Hydrogen peroxide <=> Oxygen + 2 H2O (R00009, EC 1.11.1.6). Catalysed by catalase: 6543197, 6546065.
5. From the product of step 3: Glyoxylate + L-Glutamate <=> 2-Oxoglutarate + Glycine. Glycine + 2-Oxoglutarate <=> Glyoxylate + L-Glutamate (R00372, EC 2.6.1.44). Catalysed by alanine-glyoxylate transaminase / (R)-3-amino-2-methylpropionate-pyruvate transaminase: 6544107; alanine-glyoxylate transaminase / serine-glyoxylate transaminase / serine-pyruvate transaminase: Agxt (6551540).
  Alternative to step 5: Glyoxylate => Glycine. L-Alanine + Glyoxylate <=> Pyruvate + Glycine (R00369, EC 2.6.1.44). Catalysed by alanine-glyoxylate transaminase / (R)-3-amino-2-methylpropionate-pyruvate transaminase: 6544107; alanine-glyoxylate transaminase / serine-glyoxylate transaminase / serine-pyruvate transaminase: Agxt.
6. Glycine <=> L-Serine. 5,10-Methylenetetrahydrofolate + Glycine + H2O <=> Tetrahydrofolate + L-Serine (R00945, EC 2.1.2.1). Catalysed by glycine hydroxymethyltransferase: Shmt (6551048).
7. L-Serine + Glyoxylate <=> Hydroxypyruvate + Glycine (R00588, EC 2.6.1.45). Catalysed by alanine-glyoxylate transaminase / serine-glyoxylate transaminase / serine-pyruvate transaminase: Agxt.
8. Hydroxypyruvate <=> D-Glycerate. D-Glycerate + NAD+ <=> Hydroxypyruvate + NADH + H+ (R01388, EC 1.1.1.81). Catalysed by glyoxylate/hydroxypyruvate reductase: 6548261, 6548748, 6548749, 6552740. Alternatively: D-Glycerate + NADP+ <=> Hydroxypyruvate + NADPH + H+ (R01392, EC 1.1.1.79, 1.1.1.81). Catalysed by glyoxylate/hydroxypyruvate reductase: 6548261, 6548748, 6548749, 6552740.
9. D-Glycerate <=> 3-Phospho-D-glycerate. Reaction R01514. No gene is listed for this step.
10. From the product of step 7: Glycine <=> Ammonia. Glycine + Tetrahydrofolate + NAD+ <=> 5,10-Methylenetetrahydrofolate + Ammonia + CO2 + NADH + H+ (R01221, EC 1.4.1.27). Catalysed by glycine cleavage system P protein (glycine dehydrogenase): 6552053; dihydrolipoyl dehydrogenase: 6546358; glycine cleavage system T protein (aminomethyltransferase): 6542093; glycine cleavage system H protein: ppl (6543595).

Glyoxylate cycle (module M00012, partly present)
1. Acetyl-CoA + Oxaloacetate <=> Citrate. Citrate + CoA <=> Acetyl-CoA + H2O + Oxaloacetate (R00351, EC 2.3.3.1). Catalysed by citrate synthase: kdn (6551377), 6553869.
2. Citrate <=> cis-Aconitate. Citrate <=> cis-Aconitate + H2O (R01325, EC 4.2.1.3). Catalysed by aconitate hydratase: mAcon1 (6548800), mAcon2 (6551895), Irp-1B (6552028), Irp-1A (6554799).
3. cis-Aconitate <=> Isocitrate. Isocitrate <=> cis-Aconitate + H2O (R01900, EC 4.2.1.3). Catalysed by aconitate hydratase: mAcon1, mAcon2, Irp-1B, Irp-1A.
4. Isocitrate <=> Glyoxylate. Reaction R00479. No gene is listed for this step.
5. Acetyl-CoA + Glyoxylate => (S)-Malate. Reaction R00472 or R00473 then R10612. No gene is listed for this step.
6. (S)-Malate <=> Oxaloacetate. (S)-Malate + NAD+ <=> Oxaloacetate + NADH + H+ (R00342, EC 1.1.1.37). Catalysed by malate dehydrogenase: Mdh1 (6542444); malate dehydrogenase: 6545014, 6545015, Mdh2 (6551932).

Ornithine-ammonia cycle (module M00978, partly present)
1. Ammonia <=> L-Glutamine. ATP + L-Glutamate + Ammonia <=> ADP + Orthophosphate + L-Glutamine (R00253, EC 6.3.1.2). Catalysed by glutamine synthetase: Gs1 (6542273), Gs2 (6551620).
2. L-Glutamine <=> Carbamoyl phosphate. 2 ATP + L-Glutamine + HCO3- + H2O <=> 2 ADP + Orthophosphate + L-Glutamate + Carbamoyl phosphate (R00575, EC 6.3.5.5). Catalysed by carbamoyl-phosphate synthase / aspartate carbamoyltransferase / dihydroorotase: rudimentary (6550003).
3. Carbamoyl phosphate <=> L-Citrulline. Reaction R01398. No gene is listed for this step.
4. L-Citrulline <=> N-(L-Arginino)succinate. ATP + L-Citrulline + L-Aspartate <=> AMP + Diphosphate + N-(L-Arginino)succinate (R01954, EC 6.3.4.5). Catalysed by argininosuccinate synthase: Ass (6553180).
5. N-(L-Arginino)succinate <=> L-Arginine. N-(L-Arginino)succinate <=> Fumarate + L-Arginine (R01086, EC 4.3.2.1). Catalysed by argininosuccinate lyase: Argl (6542324).
6. L-Arginine <=> CO2 + Ammonia. Reaction R13308. No gene is listed for this step.

Further reactions
  4,4-Dimethyl-5alpha-cholesta-8,14,24-trien-3beta-ol <=> 14-Demethyllanosterol. 14-Demethyllanosterol + NADP+ <=> 4,4-Dimethyl-5alpha-cholesta-8,14,24-trien-3beta-ol + NADPH + H+ (R05639, EC 1.3.1.70). Catalysed by Delta14-sterol reductase (lamin-B receptor): LBR (6548282).
  OPC8-CoA <=> trans-2-Enoyl-OPC8-CoA. OPC8-CoA + FAD <=> trans-2-Enoyl-OPC8-CoA + FADH2 (R07888, EC 1.3.3.6). Catalysed by acyl-CoA oxidase: Acox3 (6541467), ACOX1 (6546662), Acox57D-p (6547971), Acox57D-d (6547972), 6549492, 6551554.
  OPC6-CoA <=> trans-2-Enoyl-OPC6-CoA. OPC6-CoA + FAD <=> trans-2-Enoyl-OPC6-CoA + FADH2 (R07892, EC 1.3.3.6). Catalysed by acyl-CoA oxidase: Acox3, ACOX1, Acox57D-p, Acox57D-d, 6549492, 6551554.
  OPC4-CoA <=> trans-2-Enoyl-OPC4-CoA. OPC4-CoA + FAD <=> trans-2-Enoyl-OPC4-CoA + FADH2 (R07896, EC 1.3.3.6). Catalysed by acyl-CoA oxidase: Acox3, ACOX1, Acox57D-p, Acox57D-d, 6549492, 6551554.
  4-Coumarate <=> p-Coumaroyl-CoA. ATP + 4-Coumarate + CoA <=> AMP + Diphosphate + p-Coumaroyl-CoA (R01616, EC 6.2.1.12). Catalysed by 4-coumarate--CoA ligase: 6546805, pdgy (6550610), 6555023.
  3-Methyl-2-oxobutanoic acid <=> L-Valine. L-Valine + 2-Oxoglutarate <=> 3-Methyl-2-oxobutanoic acid + L-Glutamate (R01214, EC 2.6.1.42). Catalysed by branched-chain amino acid aminotransferase: Bcat (6550831).
  (S)-3-Methyl-2-oxopentanoic acid <=> L-Isoleucine. L-Isoleucine + 2-Oxoglutarate <=> (S)-3-Methyl-2-oxopentanoic acid + L-Glutamate (R02199, EC 2.6.1.42). Catalysed by branched-chain amino acid aminotransferase: Bcat.
  L-Glutamate <=> L-Glutamyl-tRNA(Glu). tRNA(Glu) + L-Glutamate + ATP <=> L-Glutamyl-tRNA(Glu) + Diphosphate + AMP (R05578, EC 6.1.1.17). Catalysed by glutamyl-tRNA synthetase: GluRS-m (6545268); bifunctional glutamyl/prolyl-tRNA synthetase: GluProRS (6555078).
  Riboflavin <=> FMN. ATP + Riboflavin <=> ADP + FMN (R00549, EC 2.7.1.26). Catalysed by riboflavin kinase: Rfk (6553431).
  FMN <=> FAD. ATP + FMN <=> Diphosphate + FAD (R00161, EC 2.7.7.2). Catalysed by FAD synthetase: Flad2 (6542131), Flad1 (6551242).
  4-Hydroxybenzoate + all-trans-Polyprenyl diphosphate <=> 4-Hydroxy-3-polyprenylbenzoate. all-trans-Polyprenyl diphosphate + 4-Hydroxybenzoate <=> 4-Hydroxy-3-polyprenylbenzoate + Diphosphate (R05000, EC 2.5.1.39). Catalysed by 4-hydroxybenzoate polyprenyltransferase: Coq2 (6552917).
  2-Methoxy-6-all-trans-polyprenyl-1,4-benzoquinol <=> 5-Methoxy-2-methyl-3-(all-trans-polyprenyl)benzene-1,4-diol. S-Adenosyl-L-methionine + 2-Methoxy-6-all-trans-polyprenyl-1,4-benzoquinol <=> S-Adenosyl-L-homocysteine + 5-Methoxy-2-methyl-3-(all-trans-polyprenyl)benzene-1,4-diol (R09737, EC 2.1.1.201). Catalysed by 2-methoxy-6-polyprenyl-1,4-benzoquinol methylase: Coq5 (6551054).
  5-Methoxy-2-methyl-3-(all-trans-polyprenyl)benzene-1,4-diol <=> 3-Demethylubiquinol. 5-Methoxy-2-methyl-3-(all-trans-polyprenyl)benzene-1,4-diol + Reduced acceptor + Oxygen <=> 3-Demethylubiquinol + Acceptor + H2O (R12067, EC 1.14.99.60). Catalysed by 3-demethoxyubiquinol 3-hydroxylase: Coq7 (6551686).
  D-Fructose 6-phosphate <=> D-Mannose 6-phosphate. D-Mannose 6-phosphate <=> D-Fructose 6-phosphate (R00772, EC 5.3.1.8). Catalysed by mannose-6-phosphate isomerase: Mpi (6552278).
  D-Mannose 6-phosphate <=> D-Mannose 1-phosphate (R01818, EC 5.4.2.8). Catalysed by phosphomannomutase: Pmm2 (6545170).
  D-Mannose 1-phosphate <=> GDP-mannose. GTP + D-Mannose 1-phosphate <=> Diphosphate + GDP-mannose (R00885, EC 2.7.7.13). Catalysed by mannose-1-phosphate guanylyltransferase: Gmppa (6546592), Gmppb (6552095).
  L-Methionine <=> S-Adenosyl-L-methionine. Orthophosphate + Diphosphate + S-Adenosyl-L-methionine <=> ATP + L-Methionine + H2O (R00177, EC 2.5.1.6). Catalysed by S-adenosylmethionine synthetase: Sam-S (6542332).
  L-Tryptophan <=> Tryptamine. L-Tryptophan <=> Tryptamine + CO2 (R00685, EC 4.1.1.105, 4.1.1.28). Catalysed by aromatic-L-amino-acid/L-tryptophan decarboxylase: 6549499.
  Amylose <=> Starch (R02110, EC 2.4.1.18). Catalysed by 1,4-alpha-glucan branching enzyme: AGBE (6549533).
  L-Aspartate <=> beta-Alanine. L-Aspartate <=> beta-Alanine + CO2 (R00489, EC 4.1.1.11, 4.1.1.15). Catalysed by glutamate decarboxylase: Gad1 (6543573); sulfinoalanine decarboxylase / aspartate 1-decarboxylase: black (6542239), 6544546.
  Phenylpyruvate <=> L-Phenylalanine. L-Phenylalanine + 2-Oxoglutarate <=> Phenylpyruvate + L-Glutamate (R00694, EC 2.6.1.1, 2.6.1.5). Catalysed by tyrosine aminotransferase: Tat (6550581); aspartate aminotransferase, cytoplasmic: Got1 (6548929); aspartate aminotransferase, mitochondrial: Got2 (6541450).
  trans,trans-Farnesyl diphosphate <=> ditrans,polycis-Polyprenyl diphosphate. trans,trans-Farnesyl diphosphate + n Isopentenyl diphosphate <=> ditrans,polycis-Polyprenyl diphosphate + n Diphosphate (R05556, EC 2.5.1.87). Catalysed by ditrans,polycis-polyprenyl diphosphate synthase: Dhdds (6551609); dehydrodolichyl diphosphate syntase complex subunit NUS1: Tango14 (6543251).
  trans,trans-Farnesyl diphosphate <=> all-trans-Decaprenyl diphosphate. trans,trans-Farnesyl diphosphate + 7 Isopentenyl diphosphate <=> all-trans-Decaprenyl diphosphate + 7 Diphosphate (R09249, EC 2.5.1.91). Catalysed by decaprenyl-diphosphate synthase subunit 1: qless (6554855); decaprenyl-diphosphate synthase subunit 2: Pdss2 (6546227).
  trans,trans-Farnesyl diphosphate <=> S-Farnesyl protein. trans,trans-Farnesyl diphosphate + Protein-cysteine <=> S-Farnesyl protein + Diphosphate (R09844, EC 2.5.1.58). Catalysed by protein farnesyltransferase subunit beta: Fntb (6553352); protein farnesyltransferase/geranylgeranyltransferase type-1 subunit alpha: Fnta (6543507).
  S-Farnesyl protein <=> Protein C-terminal S-farnesyl-L-cysteine. S-Farnesyl protein + H2O <=> Protein C-terminal S-farnesyl-L-cysteine + Peptide (R09845, EC 3.4.24.84). Catalysed by STE24 endopeptidase: ste24a (6547997), ste24b (6547998); intramembrane prenyl-peptidase: Sras (6544359).
  Protein C-terminal S-farnesyl-L-cysteine <=> Protein C-terminal S-farnesyl-L-cysteine methyl ester. S-Adenosyl-L-methionine + Protein C-terminal S-farnesyl-L-cysteine <=> S-Adenosyl-L-homocysteine + Protein C-terminal S-farnesyl-L-cysteine methyl ester (R04496, EC 2.1.1.100). Catalysed by protein-S-isoprenylcysteine O-methyltransferase: ste14 (6544938).
  Acyl-carrier protein + Malonyl-CoA <=> Malonyl-[acyl-carrier protein]. Malonyl-CoA + Acyl-carrier protein <=> CoA + Malonyl-[acyl-carrier protein] (R01626, EC 2.3.1.39). Catalysed by [acyl-carrier-protein] S-malonyltransferase: beg (6543903).
  Acetyl-CoA + Oxaloacetate <=> Citrate. ATP + Citrate + CoA <=> ADP + Orthophosphate + Acetyl-CoA + Oxaloacetate (R00352, EC 2.3.3.8). Catalysed by ATP citrate (pro-S)-lyase: ATPCL (6548754).
  Acetyl-CoA <=> Malonyl-CoA. ATP + Acetyl-CoA + HCO3- <=> ADP + Orthophosphate + Malonyl-CoA (R00742, EC 6.4.1.2). Catalysed by acetyl-CoA carboxylase / biotin carboxylase 1: ACC (6542801).
  Acetaldehyde <=> Acetate. Acetaldehyde + NAD+ + H2O <=> Acetate + NADH + H+ (R00710, EC 1.2.1.3). Catalysed by aldehyde dehydrogenase (NAD+): Aldh (6542130), 6555046; aldehyde dehydrogenase family 7 member A1: Aldh7A1 (6543557).
  Acetate <=> Acetyl-CoA. ATP + Acetate + CoA <=> AMP + Diphosphate + Acetyl-CoA (R00235, EC 6.2.1.1). Catalysed by acetyl-CoA synthetase: AcCoAS (6546277).
  Propanoyl-CoA + Acetyl-CoA <=> 2-Methylacetoacetyl-CoA. Propanoyl-CoA + Acetyl-CoA <=> CoA + 2-Methylacetoacetyl-CoA (R00927, EC 2.3.1.16). Catalysed by acetyl-CoA acyltransferase 2: yip2; acetyl-CoA acyltransferase: Mtpbeta.
  trans-Cinnamate <=> Cinnamoyl-CoA. ATP + trans-Cinnamate + CoA <=> AMP + Diphosphate + Cinnamoyl-CoA (R02255, EC 6.2.1.12). Catalysed by 4-coumarate--CoA ligase: 6546805, pdgy, 6555023.
  Very-long-chain acyl-CoA + Malonyl-CoA <=> Very-long-chain 3-oxoacyl-CoA. Very-long-chain acyl-CoA + Malonyl-CoA <=> Very-long-chain 3-oxoacyl-CoA + CO2 + CoA (R10825, EC 2.3.1.199). Catalysed by elongation of very long chain fatty acids protein 6: Baldspot (6543939); elongation of very long chain fatty acids protein 4: 6543867, 6543868, 6547301, 6547302, 6552258, 6555308; elongation of very long chain fatty acids protein 7: 6552256, 6552257, 6552259, Elovl7 (6553574), 6554897, sit (6555116), bond (6555117), 6555119.
  Malonyl-CoA <=> Dodecanoyl-[acyl-carrier protein]. Malonyl-CoA + Acetyl-CoA <=> Dodecanoyl-[acyl-carrier protein] (R11671). Catalysed by [acyl-carrier-protein] S-malonyltransferase: beg.
  4-Hydroxybenzoate + all-trans-Nonaprenyl diphosphate <=> 3-Nonaprenyl-4-hydroxybenzoate. all-trans-Nonaprenyl diphosphate + 4-Hydroxybenzoate <=> Diphosphate + 3-Nonaprenyl-4-hydroxybenzoate (R07273, EC 2.5.1.39). Catalysed by 4-hydroxybenzoate polyprenyltransferase: Coq2.
  L-Aspartate <=> Oxaloacetate. L-Aspartate + 2-Oxoglutarate <=> Oxaloacetate + L-Glutamate (R00355, EC 2.6.1.1). Catalysed by aspartate aminotransferase, cytoplasmic: Got1; aspartate aminotransferase, mitochondrial: Got2.
  Pyruvate <=> Phosphoenolpyruvate. ATP + Pyruvate <=> ADP + Phosphoenolpyruvate (R00200, EC 2.7.1.40). Catalysed by pyruvate kinase: 6542387, 6543611, 6543989, 6552813, 6555198, 6555199.
  Pyruvate <=> Acetyl-CoA. Pyruvate + CoA + NAD+ <=> Acetyl-CoA + CO2 + NADH + H+ (R00209, EC 1.2.1.104). Catalysed by pyruvate dehydrogenase E1 component subunit alpha: 6550977, Pdha (6551104); pyruvate dehydrogenase E1 component subunit beta: Pdhb (6555013); dihydrolipoyl dehydrogenase: 6546358; pyruvate dehydrogenase E2 component (dihydrolipoyllysine-residue acetyltransferase): muc (6542519).
  Oxaloacetate <=> Phosphoenolpyruvate. GTP + Oxaloacetate <=> GDP + Phosphoenolpyruvate + CO2 (R00431, EC 4.1.1.32). Catalysed by phosphoenolpyruvate carboxykinase (GTP): Pepck2 (6546935), Pepck1 (6546936).
  Oxaloacetate <=> Phosphoenolpyruvate. ITP + Oxaloacetate <=> IDP + Phosphoenolpyruvate + CO2 (R00726, EC 4.1.1.32). Catalysed by phosphoenolpyruvate carboxykinase (GTP): Pepck2, Pepck1.
  Caffeate <=> Caffeoyl-CoA. ATP + Caffeate + CoA <=> AMP + Diphosphate + Caffeoyl-CoA (R01943, EC 6.2.1.12). Catalysed by 4-coumarate--CoA ligase: 6546805, pdgy, 6555023.
  Ferulate <=> Feruloyl-CoA. ATP + Ferulate + CoA <=> AMP + Diphosphate + Feruloyl-CoA (R02194, EC 6.2.1.12). Catalysed by 4-coumarate--CoA ligase: 6546805, pdgy, 6555023.
  Sinapyl alcohol <=> Syringyl lignin (R03919, EC 1.11.1.7). Catalysed by peroxidase: 6541444, 6542746; peroxiredoxin 6: Prx6a (6541547).
  Sinapate <=> Sinapoyl-CoA. ATP + Sinapate + CoA <=> AMP + Diphosphate + Sinapoyl-CoA (R02221, EC 6.2.1.12). Catalysed by 4-coumarate--CoA ligase: 6546805, pdgy, 6555023.
  5-Hydroxyferulic acid <=> 5-Hydroxyferuloyl-CoA. 5-Hydroxyferulic acid + CoA + ATP <=> 5-Hydroxyferuloyl-CoA + AMP + Diphosphate (R06583, EC 6.2.1.12). Catalysed by 4-coumarate--CoA ligase: 6546805, pdgy, 6555023.
  3,4-Dihydroxy-L-phenylalanine <=> Dopamine. 3,4-Dihydroxy-L-phenylalanine <=> Dopamine + CO2 (R02080, EC 4.1.1.28). Catalysed by aromatic-L-amino-acid/L-tryptophan decarboxylase: 6549499.
  Dopamine <=> 3,4-Dihydroxyphenylacetaldehyde. Dopamine + H2O + Oxygen <=> 3,4-Dihydroxyphenylacetaldehyde + Ammonia + Hydrogen peroxide (R04300, EC 1.4.3.4). Catalysed by monoamine oxidase: shps (6554943).
  L-Tyrosine <=> 3,4-Dihydroxy-L-phenylalanine. L-Tyrosine + Oxygen <=> 3,4-Dihydroxy-L-phenylalanine + H2O (R00731, EC 1.14.18.1). Catalysed by tyrosinase: 6546722, 6547312.
  L-Tyrosine <=> 3-(4-Hydroxyphenyl)pyruvate. L-Tyrosine + 2-Oxoglutarate <=> 3-(4-Hydroxyphenyl)pyruvate + L-Glutamate (R00734, EC 2.6.1.1, 2.6.1.5). Catalysed by tyrosine aminotransferase: Tat; aspartate aminotransferase, cytoplasmic: Got1; aspartate aminotransferase, mitochondrial: Got2.
  L-Tyrosine <=> Tyramine. L-Tyrosine <=> Tyramine + CO2 (R00736, EC 4.1.1.28). Catalysed by aromatic-L-amino-acid/L-tryptophan decarboxylase: 6549499.
  Tyramine <=> Dopamine. Tyramine + Oxygen + NADH + H+ <=> Dopamine + NAD+ + H2O (R02383, EC 1.14.18.1). Catalysed by tyrosinase: 6546722, 6547312.
  L-Tyrosine <=> 3,4-Dihydroxy-L-phenylalanine. L-Tyrosine + Tetrahydrobiopterin + Oxygen <=> 3,4-Dihydroxy-L-phenylalanine + 4a-Hydroxytetrahydrobiopterin (R07212, EC 1.14.16.2). Catalysed by tyrosine 3-monooxygenase: ple (6544948).
  Coniferyl alcohol <=> Guaiacyl lignin (R02596, EC 1.11.1.7). Catalysed by peroxidase: 6541444, 6542746; peroxiredoxin 6: Prx6a.
  4-Coumaryl alcohol <=> p-Hydroxyphenyl lignin (R04007, EC 1.11.1.7). Catalysed by peroxidase: 6541444, 6542746; peroxiredoxin 6: Prx6a.
  Dimethylallyl diphosphate <=> tRNA containing 6-isopentenyladenosine. Dimethylallyl diphosphate + tRNA adenine <=> Diphosphate + tRNA containing 6-isopentenyladenosine (R01122, EC 2.5.1.75). Catalysed by tRNA dimethylallyltransferase: 6554155.
  Menaquinol <=> 2,3-Epoxymenaquinone. 2,3-Epoxymenaquinone + Gla protein + H2O <=> Menaquinol + Gla protein precursor + CO2 + Oxygen (R09991, EC 4.1.1.90). Catalysed by vitamin K-dependent gamma-carboxylase: 6545421.
  Menaquinone <=> 2,3-Epoxymenaquinone. 2,3-Epoxymenaquinone + Dithiothreitol <=> Menaquinone + Oxidized dithiothreitol + H2O (R09992, EC 1.17.4.4). Catalysed by vitamin-K-epoxide reductase (warfarin-sensitive): Vkor (6548496).
  Phylloquinone <=> Vitamin K1 epoxide. Phylloquinone + Oxidized dithiothreitol + H2O <=> Vitamin K1 epoxide + Dithiothreitol (R03511, EC 1.17.4.4). Catalysed by vitamin-K-epoxide reductase (warfarin-sensitive): Vkor.
  Phylloquinol <=> Vitamin K1 epoxide. Gla protein + Vitamin K1 epoxide + H2O <=> Gla protein precursor + Phylloquinol + CO2 + Oxygen (R05144, EC 4.1.1.90). Catalysed by vitamin K-dependent gamma-carboxylase: 6545421.
  L-Histidine <=> Histamine. L-Histidine <=> Histamine + CO2 (R01167, EC 4.1.1.22). Catalysed by histidine decarboxylase: Hdc (6543244).
  L-Glutamate <=> 2-Oxoglutarate. 2 L-Glutamate + NAD+ <=> L-Glutamine + 2-Oxoglutarate + NADH + H+ (R00093, EC 1.4.1.14). Catalysed by glutamate synthase (NADH): 6543630.
  2-Oxoglutarate <=> Succinyl-CoA. 2-Oxoglutarate + CoA + NAD+ <=> Succinyl-CoA + CO2 + NADH + H+ (R08549, EC 1.2.1.105). Catalysed by 2-oxoglutarate dehydrogenase E1 component: Nc73EF (6543916), 6545608; dihydrolipoyl dehydrogenase: 6546358; 2-oxoglutarate dehydrogenase E2 component (dihydrolipoamide succinyltransferase): 6551808.
  L-Glutamate <=> L-Glutamyl 5-phosphate. ATP + L-Glutamate <=> ADP + L-Glutamyl 5-phosphate (R00239, EC 2.7.2.11). Catalysed by delta-1-pyrroline-5-carboxylate synthetase: P5CS (6544029).
  Uroporphyrinogen I <=> Coproporphyrinogen I. Uroporphyrinogen I <=> Coproporphyrinogen I + 4 CO2 (R04972, EC 4.1.1.37). Catalysed by uroporphyrinogen decarboxylase: Urod.
  Coproporphyrinogen III <=> Coproporphyrin III. Coproporphyrinogen III + 3 Oxygen <=> Coproporphyrin III + 3 Hydrogen peroxide (R04178, EC 1.3.3.15). Catalysed by protoporphyrinogen/coproporphyrinogen III oxidase: Ppox.
  Heme <=> Biliverdin. Heme + 3 [Reduced NADPH---hemoprotein reductase] + 3 Oxygen <=> Biliverdin + CO + Fe2+ + 3 [Oxidized NADPH---hemoprotein reductase] + 3 H2O (R00311, EC 1.14.14.18). Catalysed by heme oxygenase 2: Ho (6553971).
  Heme <=> Heme O. Heme + H2O + trans,trans-Farnesyl diphosphate <=> Heme O + Diphosphate (R07411, EC 2.5.1.141). Catalysed by heme o synthase: Cox10 (6543396).
  Heme O <=> Heme A. Heme O + H2O + 2 Acceptor <=> Heme A + 2 Reduced acceptor (R07412, EC 1.17.99.9). Catalysed by heme a synthase: 6548127.
  3-Phospho-D-glycerate <=> 3-Phospho-D-glyceroyl phosphate. ATP + 3-Phospho-D-glycerate <=> ADP + 3-Phospho-D-glyceroyl phosphate (R01512, EC 2.7.2.3). Catalysed by phosphoglycerate kinase: 6542950, Pgk (6543134).
  3-Phospho-D-glycerate <=> 3-Phosphonooxypyruvate. 3-Phospho-D-glycerate + NAD+ <=> 3-Phosphonooxypyruvate + NADH + H+ (R01513, EC 1.1.1.95). Catalysed by D-3-phosphoglycerate dehydrogenase / 2-oxoglutarate reductase: 6542885.
  L-Serine <=> Pyruvate. L-Serine <=> Pyruvate + Ammonia (R00220, EC 4.3.1.19). Catalysed by threonine dehydratase: 6552544.
  L-Serine <=> O-Phospho-L-serine. O-Phospho-L-serine + H2O <=> L-Serine + Orthophosphate (R00582, EC 3.1.3.3). Catalysed by phosphoserine phosphatase: aay (6545642).
  O-Phospho-L-serine <=> 3-Phosphonooxypyruvate. O-Phospho-L-serine + 2-Oxoglutarate <=> 3-Phosphonooxypyruvate + L-Glutamate (R04173, EC 2.6.1.52). Catalysed by phosphoserine aminotransferase: 6554956.
  L-Serine <=> L-Cysteine. L-Serine + Hydrogen sulfide <=> L-Cysteine + H2O (R00891, EC 4.2.1.22). Catalysed by cystathionine beta-synthase: 6549875.
  L-Serine <=> L-Cystathionine. L-Serine + L-Homocysteine <=> L-Cystathionine + H2O (R01290, EC 4.2.1.22). Catalysed by cystathionine beta-synthase: 6549875.
  L-Cystathionine <=> L-Cysteine. L-Cystathionine + H2O <=> L-Cysteine + Ammonia + 2-Oxobutanoate (R01001, EC 4.4.1.1). Catalysed by cystathionine gamma-lyase: Cth (6546638).
  L-Cystathionine <=> L-Homocysteine. L-Cystathionine + H2O <=> L-Homocysteine + Ammonia + Pyruvate (R01286, EC 4.4.1.13). Catalysed by kynurenine---oxoglutarate transaminase / cysteine-S-conjugate beta-lyase / glutamine---phenylpyruvate transaminase: Kyat (6553988).
  2-Oxo-5-methylthiopentanoic acid <=> Homomethionine. 2-Oxo-5-methylthiopentanoic acid + L-Amino acid <=> Homomethionine + 2-Oxo acid (R08622, EC 2.6.1.-). Catalysed by branched-chain amino acid aminotransferase: Bcat.
  L-Homocysteine <=> L-Methionine. S-Methyl-L-methionine + L-Homocysteine <=> 2 L-Methionine (R11063, EC 2.1.1.10). Catalysed by homocysteine S-methyltransferase: 6549323, 6549347.
  D-Glycerate <=> 2-Phospho-D-glycerate. D-Glycerate + ATP <=> 2-Phospho-D-glycerate + ADP (R08572, EC 2.7.1.165). Catalysed by glycerate 2-kinase: 6542142.
  2-Phospho-D-glycerate <=> Phosphoenolpyruvate. 2-Phospho-D-glycerate <=> Phosphoenolpyruvate + H2O (R00658, EC 4.2.1.11). Catalysed by enolase 1/2/3: Eno (6541703).
  2-Phospho-D-glycerate <=> 3-Phospho-D-glycerate (R01518, EC 5.4.2.11). Catalysed by 2,3-bisphosphoglycerate-dependent phosphoglycerate mutase: 6554093, 6555056, 6555220.
  Ammonia <=> L-Glutamine. L-Glutamine + H2O <=> L-Glutamate + Ammonia (R00256, EC 3.5.1.2, 6.3.5.5). Catalysed by glutaminase: GLS (6546709); carbamoyl-phosphate synthase / aspartate carbamoyltransferase / dihydroorotase: rudimentary.
  L-Proline <=> (S)-1-Pyrroline-5-carboxylate. L-Proline + NAD+ <=> (S)-1-Pyrroline-5-carboxylate + NADH + H+ (R01248, EC 1.5.1.2). Catalysed by pyrroline-5-carboxylate reductase: P5cr-2 (6552242), P5cr (6553901).
  L-Proline <=> (S)-1-Pyrroline-5-carboxylate. L-Proline + NADP+ <=> (S)-1-Pyrroline-5-carboxylate + NADPH + H+ (R01251, EC 1.5.1.2). Catalysed by pyrroline-5-carboxylate reductase: P5cr-2, P5cr.
  L-Proline <=> (S)-1-Pyrroline-5-carboxylate. L-Proline + Quinone <=> (S)-1-Pyrroline-5-carboxylate + Hydroquinone (R01253, EC 1.5.5.2). Catalysed by proline dehydrogenase: slgA (6549953).
  ATP + Glycerol <=> ADP + sn-Glycerol 3-phosphate (R00847, EC 2.7.1.30). Catalysed by glycerol kinase: Gk1 (6544824), Gk2 (6545853), 6546775.
  ADP <=> ATP. ATP + H2O <=> ADP + Orthophosphate (R00086, EC 3.6.1.15). Catalysed by nucleoside-triphosphatase: 6546230.
  ATP + 1-Acylglycerol <=> ADP + 1-Acyl-sn-glycerol 3-phosphate (R02757, EC 2.7.1.94). Catalysed by acylglycerol kinase: Mulk (6541870).
  Links 1-Acylglycerol and Glycerol. 1-Acylglycerol + H2O <=> Glycerol + Fatty acid (R01351, EC 3.1.1.23). Catalysed by abhydrolase domain-containing protein 16A: 6543753.
  Links Glycerol and D-Glyceraldehyde. Glycerol + NAD+ <=> D-Glyceraldehyde + NADH + H+ (R01036, EC 1.1.1.21). Catalysed by aldehyde reductase: ARY (26526251), 6543344, Akr1B (6544726), 6544727, 6546411, 6546412.
  Links D-Glyceraldehyde and D-Glycerate. D-Glyceraldehyde + NAD+ + H2O <=> D-Glycerate + NADH + H+ (R01752, EC 1.2.1.3). Catalysed by aldehyde dehydrogenase (NAD+): Aldh, 6555046; aldehyde dehydrogenase family 7 member A1: Aldh7A1.
  Links Triacylglycerol and 1,2-Diacyl-sn-glycerol. Triacylglycerol + H2O <=> 1,2-Diacyl-sn-glycerol + Fatty acid (R02250, EC 3.1.1.3). Catalysed by pancreatic triacylglycerol lipase: 113563848, 113563849, 113564283, 6543466, 6550428, 6555065; gastric triacylglycerol lipase: 6546078, 6553642.
  1,2-Diacyl-sn-glycerol <=> Phosphatidate. Phosphatidate + H2O <=> 1,2-Diacyl-sn-glycerol + Orthophosphate (R02239, EC 3.1.3.4). Catalysed by phospholipid phosphatase: 6540678, 6540717, 6544140, 6544141, 6544142, 6544195, 6544196; phosphatidate phosphatase LPIN: Lpin (6541811); diacylglycerol diphosphate phosphatase / phosphatidate phosphatase: 6552683.
  Phosphatidylserine <=> Phosphatidylethanolamine. Phosphatidylserine <=> Phosphatidylethanolamine + CO2 (R02055, EC 4.1.1.65). Catalysed by phosphatidylserine decarboxylase: Pisd (6554998).
  Phosphatidylethanolamine <=> Phosphatidate. Phosphatidylethanolamine + H2O <=> Ethanolamine + Phosphatidate (R02051, EC 3.1.4.4). Catalysed by phospholipase D1/2: Pld (6540960); phospholipase D3/4: Pld3 (6548783), 6548801.
  Phosphatidate <=> CDP-diacylglycerol. CTP + Phosphatidate <=> Diphosphate + CDP-diacylglycerol (R01799, EC 2.7.7.41). Catalysed by phosphatidate cytidylyltransferase: Cds (6543669).
  Phosphatidylcholine <=> Phosphatidate. Phosphatidylcholine + H2O <=> Phosphatidate + Choline (R01310, EC 3.1.4.4). Catalysed by phospholipase D1/2: Pld; phospholipase D3/4: Pld3, 6548801.
  Phosphatidate <=> 1-Acyl-sn-glycerol 3-phosphate. Phosphatidate + CoA <=> 1-Acyl-sn-glycerol 3-phosphate + Acyl-CoA (R02241, EC 2.3.1.51). Catalysed by lysophosphatidate acyltransferase: Agpat1 (6551231); lysophosphatidic acid acyltransferase / lysophosphatidylinositol acyltransferase: Agpat4 (6545395), Agpat3 (6545396).
  1,2-Diacyl-sn-glycerol <=> Phosphatidate. ATP + 1,2-Diacyl-sn-glycerol <=> ADP + Phosphatidate (R02240, EC 2.7.1.107). Catalysed by diacylglycerol kinase (ATP): Dgk (6540979), Dgkepsilon (6546648), rdgA (6549859), 6553604, 6555075.
  Links Triacylglycerol and 1,2-Diacyl-sn-glycerol. Triacylglycerol + CoA <=> 1,2-Diacyl-sn-glycerol + Acyl-CoA (R02251, EC 2.3.1.20). Catalysed by diacylglycerol O-acyltransferase 1: mdy (6547631).
